Threonine and Lysine Metabolism in an organism or community that the file does not name
Subsystem of GCF_023008265.1 (pascalaldo/bigg_models_data), a genome-scale metabolic model of an organism or community that the file does not name. It holds 13 reactions and 20 genes.
The model file names no subsystems; reactions are grouped by the subsystem or pathway that their identifiers have in BiGG, VMH, KEGG or MetaCyc, so a group may be only a fragment of its pathway.

- L-Aspartate + ATP <-> 4-Phospho-L-aspartate + ADP in the cytosol. Aspartate kinase (EC 2.7.2.4), encoded by CLOINNGCF_023008265_02890 or CLOINNGCF_023008265_13430 or CLOINNGCF_023008265_14570 or CLOINNGCF_023008265_20920. Rhea 23776, 23777; KEGG R00480; MetaNetX MNXR96085.
- L-Aspartate 4-semialdehyde + NADP+ + Phosphate <-> 4-Phospho-L-aspartate + H+ + NADPH in the cytosol. Aspartate-semialdehyde dehydrogenase (EC 1.2.1.11), encoded by CLOINNGCF_023008265_02885. Rhea 24284, 24285; KEGG R02291; MetaNetX MNXR96039.
- L-Homoserine + NADP+ <-> L-Aspartate 4-semialdehyde + H+ + NADPH in the cytosol. Homoserine dehydrogenase (NADPH) (EC 1.1.1.3), encoded by CLOINNGCF_023008265_02895. Rhea 15761, 15762; KEGG R01775; MetaNetX MNXR100734.
- L-Aspartate 4-semialdehyde + Pyruvate -> 2,3-Dihydrodipicolinate + 2 H2O + H+ in the cytosol. Dihydrodipicolinate synthase, encoded by CLOINNGCF_023008265_01990 or CLOINNGCF_023008265_09205 or CLOINNGCF_023008265_20910. Rhea 14845, 14846; MetaNetX MNXR125801.
- 2,3-Dihydrodipicolinate + H+ + NADPH -> NADP+ + 2,3,4,5-Tetrahydrodipicolinate in the cytosol. Dihydrodipicolinate reductase (NADPH) (EC 1.3.1.26), encoded by CLOINNGCF_023008265_20905. MetaNetX MNXR134418.
- H2O + Succinyl-CoA + 2,3,4,5-Tetrahydrodipicolinate -> CoA + N-Succinyl-2-L-amino-6-oxoheptanedioate in the cytosol. Tetrahydrodipicolinate succinylase (EC 2.3.1.117), encoded by CLOINNGCF_023008265_20900. Rhea 17325, 17326; KEGG R04365; MetaNetX MNXR104806.
- 2-Oxoglutarate + N-Succinyl-LL-2,6-diaminoheptanedioate <-> L-Glutamate + N-Succinyl-2-L-amino-6-oxoheptanedioate in the cytosol. Succinyldiaminopimelate transaminase (EC 2.6.1.17), encoded by CLOINNGCF_023008265_07845 or CLOINNGCF_023008265_13955. Rhea 11960, 11961; KEGG R04475; MetaNetX MNXR104301.
- ATP + L-Homoserine -> ADP + H+ + O-Phospho-L-homoserine in the cytosol. Homoserine kinase (EC 2.7.1.39), encoded by CLOINNGCF_023008265_02905. Rhea 13985, 13986; KEGG R01771; MetaNetX MNXR100737.
- H2O + O-Phospho-L-homoserine -> Phosphate + L-Threonine in the cytosol. Threonine synthase (EC 4.2.3.1), encoded by CLOINNGCF_023008265_02900. Rhea 10840, 10841; KEGG R01466; MetaNetX MNXR104846.
- L-Threonine -> Acetaldehyde + Glycine in the cytosol. Threonine aldolase (EC 4.1.2.48, 4.1.2.5), encoded by CLOINNGCF_023008265_07765. Rhea 19625, 19626; KEGG R00751; MetaNetX MNXR104833.
- H2O + N-Succinyl-LL-2,6-diaminoheptanedioate -> LL-2,6-Diaminoheptanedioate + Succinate in the cytosol. Succinyl-diaminopimelate desuccinylase (EC 3.5.1.18), encoded by CLOINNGCF_023008265_09260 or CLOINNGCF_023008265_20940. Rhea 22608, 22609; KEGG R02734; MetaNetX MNXR104300.
- LL-2,6-Diaminoheptanedioate <-> Meso-2,6-Diaminoheptanedioate in the cytosol. Diaminopimelate epimerase (EC 5.1.1.7), encoded by CLOINNGCF_023008265_20915. Rhea 15393, 15394; KEGG R02735; MetaNetX MNXR97143.
- Meso-2,6-Diaminoheptanedioate + H+ -> CO2 + L-Lysine in the cytosol. Diaminopimelate decarboxylase (EC 4.1.1.20), encoded by CLOINNGCF_023008265_20925. Rhea 15101, 15102; KEGG R00451; MetaNetX MNXR97141.